AGORA2 Staphylococcus aureus M0871: Peptide metabolism
Organism: Staphylococcus aureus M0871
18 reactions and 3 genes.

reaction | equation | compartment | EC | gene rule | PMID
Hydrolysis of L-alanyl-L-aspartate | L-alanyl-L-aspartate + Water <-> L-alanine + L-aspartate | cytosol | 3.4.11.23 | B465_RS13085 or B465_RS07955 or B465_RS11000 | -
Hydrolysis of L-alanyl-L-glutamine | L-alanyl-L-glutamine + Water <-> L-alanine + L-glutamine | cytosol | 3.4.11.23 | B465_RS13085 or B465_RS07955 or B465_RS11000 | -
Hydrolysis of L-alanyl-L-glutamate | L-alanyl-L-glutamate + Water <-> L-alanine + L-glutamate | cytosol | 3.4.11.23 | B465_RS13085 or B465_RS07955 or B465_RS11000 | -
Hydrolysis of L-alanylglycine | L-alanylglycine + Water <-> L-alanine + Glycine | cytosol | 3.4.11.23 | B465_RS13085 or B465_RS07955 or B465_RS11000 | -
Hydrolysis of L-alanyl-L-histidine | L-alanyl-L-histidine + Water <-> L-alanine + L-histidine | cytosol | 3.4.11.23 | B465_RS13085 or B465_RS07955 or B465_RS11000 | -
Hydrolysis of L-alanyl-L-leucine | L-alanyl-L-leucine + Water <-> L-alanine + L-leucine | cytosol | 3.4.11.23 | B465_RS13085 or B465_RS07955 or B465_RS11000 | -
Hydrolysis of L-alanyl-L-threonine | L-alanyl-L-threonine + Water <-> L-alanine + L-threonine | cytosol | 3.4.11.23 | B465_RS13085 or B465_RS07955 or B465_RS11000 | -
Hydrolysis of L-methionyl-L-alanine | Water + L-methionyl-L-alanine <-> L-alanine + L-methionine | cytosol | 3.4.11.23 | B465_RS13085 or B465_RS07955 or B465_RS11000 | -
Hydrolysis of Glycyl-L-methionine | Glycyl-L-methionine + Water <-> Glycine + L-methionine | cytosol | 3.4.11.23 | B465_RS13085 or B465_RS07955 or B465_RS11000 | -
Hydrolysis of Glycyl-L-asparagine | Glycyl-L-asparagine + Water <-> L-asparagine + Glycine | cytosol | 3.4.11.23 | B465_RS13085 or B465_RS07955 or B465_RS11000 | -
Hydrolysis of Glycyl-L-aspartate | Glycyl-L-aspartate + Water <-> L-aspartate + Glycine | cytosol | 3.4.11.23 | B465_RS13085 or B465_RS07955 or B465_RS11000 | -
Hydrolysis of Glycyl-L-glutamine | Glycyl-L-glutamine + Water <-> L-glutamine + Glycine | cytosol | 3.4.11.23 | B465_RS13085 or B465_RS07955 or B465_RS11000 | -
Hydrolysis of Glycyl-L-glutamate | Glycyl-L-glutamate + Water <-> L-glutamate + Glycine | cytosol | 3.4.11.23 | B465_RS13085 or B465_RS07955 or B465_RS11000 | -
Hydrolysis of Glycylleucine | Glycylleucine + Water <-> Glycine + L-leucine | cytosol | 3.4.11.2 | B465_RS13085 or B465_RS07955 or B465_RS11000 | -
Hydrolysis of Glycylphenylalanine | Glycylphenylalanine + Water <-> Glycine + L-phenylalanine | cytosol | 3.4.11.2 | B465_RS13085 or B465_RS07955 or B465_RS11000 | -
Hydrolysis of Prolylglycine | Glycylproline + Water <-> Glycine + L-proline | cytosol | 3.4.13.18 | B465_RS13085 or B465_RS07955 or B465_RS11000 | -
Hydrolysis of Glycyl-L-tyrosine | Glycyl-L-tyrosine + Water <-> Glycine + L-tyrosine | cytosol | 3.4.11.23 | B465_RS13085 or B465_RS07955 or B465_RS11000 | -
Gly-Cys aminopeptidase | Gly-Cys + Water -> L-cysteine + Glycine | cytosol | - | B465_RS13085 or B465_RS07955 or B465_RS11000 | -

Genes: B465_RS13085, B465_RS07955, B465_RS11000